Dyadobacter_sp_SG02 (AuReMe/HoloInteract): 3-hydroxypropanoate/4-hydroxybutanate cycle
Organism: Dyadobacter sp. SG02
7 reactions and 10 genes.

1. acetyl-CoA C-acyltransferase
   2 acetyl-CoA <-> acetoacetyl-CoA + coenzyme A  (cytosol)
   Genes: (BMW93_RS16845) or (BMW93_RS29235)

2. methylmalonyl-CoA epimerase
   (R)-methylmalonyl-CoA <-> (S)-methylmalonyl-CoA  (cytosol)
   Genes: BMW93_RS07420

3. acyl-CoA carboxylase subunit beta
   ATP + propanoyl-CoA + hydrogencarbonate <-> H+ + (S)-methylmalonyl-CoA + phosphate + ADP  (cytosol)
   Genes: BMW93_RS08660

4. methylmalonyl-CoA mutase
   (R)-methylmalonyl-CoA <-> succinyl-CoA  (cytosol)
   Genes: BMW93_RS30165

5. carbonate dehydratase
   hydrogencarbonate + H+ <-> CO2 + H2O  (cytosol)
   Genes: (BMW93_RS08875) or (BMW93_RS31965)

6. acetyl-CoA carboxylase biotin carboxylase subunit
   hydrogencarbonate + a [biotin carboxyl-carrier-protein dimer]-N6-biotinyl-L-lysine + ATP -> phosphate + a [carboxyl-carrier protein dimer]-N6-carboxybiotinyl-L-lysine + ADP + H+  (cytosol)
   Genes: (BMW93_RS07130) or (BMW93_RS11160)

7. acetyl-CoA carboxylase, carboxyltransferase subunit beta
   acetyl-CoA + a [carboxyl-carrier protein dimer]-N6-carboxybiotinyl-L-lysine -> malonyl-CoA + a [biotin carboxyl-carrier-protein dimer]-N6-biotinyl-L-lysine  (cytosol)
   Genes: BMW93_RS23430